Pathway: Pyrimidine metabolism - Pseudoxanthomonas sp. JC1303
KEGG pathway psjc00240
Organism: Pseudoxanthomonas sp. JC1303
Genes are placed on KEGG's reference pathway by orthology. The organism may not use every step.
Only part of this genome's gene assignments is listed here.
Class: Metabolism > Nucleotide metabolism

Reactions
  Orotate + 5-Phospho-alpha-D-ribose 1-diphosphate <=> Orotidine 5'-phosphate. Orotidine 5'-phosphate + Diphosphate <=> Orotate + 5-Phospho-alpha-D-ribose 1-diphosphate (R01870, EC 2.4.2.10). Catalysed by orotate phosphoribosyltransferase: pyrE (ACORQU_09930).
  dTMP => dTDP. ATP + dTMP <=> ADP + dTDP (R02094, EC 2.7.4.9). Catalysed by dTMP kinase: tmk (ACORQU_14245).
  dUMP => dUDP. ATP + dUMP <=> ADP + dUDP (R02098, EC 2.7.4.9). Catalysed by dTMP kinase: tmk.
  dTTP => dTMP. dTTP + H2O <=> dTMP + Diphosphate (R11323, EC 3.6.1.9). Catalysed by nucleoside triphosphate diphosphatase: mazG (ACORQU_01995).
  UTP => UMP. UTP + H2O <=> UMP + Diphosphate (R00662, EC 3.6.1.9). Catalysed by nucleoside triphosphate diphosphatase: mazG.
  CTP => CMP. CTP + H2O <=> CMP + Diphosphate (R00515, EC 3.6.1.9). Catalysed by nucleoside triphosphate diphosphatase: mazG.
